One subsystem of filtered-Reactions.tbl (DriesClose/Validation-PaRMMoSaHN), a genome-scale metabolic model of an organism or community that the file does not name: 3 reactions and 1 gene.

1. D-arabinose aldose-ketose-isomerase, EC 5.3.1.3
   D-Arabinose <=> D-Ribulose  (cytosol)
   Genes: BPNJPA_12230
   KEGG R01577; MetaNetX MNXR95909

2. L-fucose aldose-ketose-isomerase, EC 5.3.1.25
   L-Fucose <=> L-Fuculose  (cytosol)
   Genes: BPNJPA_12230
   KEGG R03163; MetaNetX MNXR107994

3. D-arabinose aldose-ketose-isomerase, EC 5.3.1.3
   D-Arabinose <=> alpha-D-Ribulose  (cytosol)
   Genes: BPNJPA_12230

Subsystem: D-arabinose degradation II